One subsystem of reconA (resendislab/Modeling_Heterogeneity_Cancer_Metabolism_MICOM), a genome-scale metabolic model of Homo sapiens: 4 reactions and 30 genes.

- FAD + sn-glycerol 3-phosphate(2-) -> FADH2(2-) + glycerone phosphate(2-) in the mitochondrion. glycerophosphate shuttle for trasnfer of reducing equivalents, no gene assigned.
- dioxygen + 4 ferrocytochrome c + 4 H+ -> 2 H2O + 4 ferricytochrome c in the mitochondrion. cytochrome c oxidase, mitochondrial Complex IV (EC 1.9.3.1), encoded by (UQCRB [HGNC:12582] and UQCRC1 [HGNC:12585] and UQCRC2 [HGNC:12586] and UQCRFS1 [HGNC:12587] and UQCRH [HGNC:12590] and COX4I1 [HGNC:2265] and COX5A [HGNC:2267] and COX5B [HGNC:2269] and COX6A1 [HGNC:2277] and COX6A2 [HGNC:2279] and COX6B1 [HGNC:2280] and COX6C [HGNC:2285] and COX7A2 [HGNC:2288] and COX7B [HGNC:2291] and COX7C [HGNC:2292] and COX8A [HGNC:2294] and COX7B2 [HGNC:24381] and COX8C [HGNC:24382] and CYC1 [HGNC:2579] and UQCRQ [HGNC:29594] and UQCR11 [HGNC:30862] and UQCR10 [HGNC:30863] and MT-CYB [HGNC:7427]) or (UQCRB [HGNC:12582] and UQCRC1 [HGNC:12585] and UQCRC2 [HGNC:12586] and UQCRFS1 [HGNC:12587] and UQCRH [HGNC:12590] and CYC1 [HGNC:2579] and UQCRQ [HGNC:29594] and UQCR11 [HGNC:30862] and UQCR10 [HGNC:30863] and MT-CYB [HGNC:7427]).
- 2 H+ [mitochondrion] + 2 ferricytochrome c [mitochondrion] + ubiquinol-10 [mitochondrion] -> 4 H+ [mitochondrial intermembrane space] + coenzyme Q10 [mitochondrion] + 2 ferrocytochrome c [mitochondrion]. ubiquinol-6 cytochrome c reductase, Complex III, encoded by UQCRB [HGNC:12582] and UQCRC1 [HGNC:12585] and UQCRC2 [HGNC:12586] and UQCRFS1 [HGNC:12587] and UQCRH [HGNC:12590] and CYC1 [HGNC:2579] and UQCRQ [HGNC:29594] and UQCR11 [HGNC:30862] and UQCR10 [HGNC:30863] and MT-CYB [HGNC:7427]. PMID 10453733, 11047755. INVALID ECO TERM: IFH
- 8 H+ [mitochondrion] + dioxygen [mitochondrion] + 4 ferrocytochrome c [mitochondrion] -> 2 H2O [mitochondrion] + 4 H+ [mitochondrial intermembrane space] + 4 ferricytochrome c [mitochondrion]. cytochrome c oxidase, mitochondrial Complex IV, encoded by COX4I2 [HGNC:16232] and COX4I1 [HGNC:2265] and COX5A [HGNC:2267] and COX5B [HGNC:2269] and COX6A1 [HGNC:2277] and COX6A2 [HGNC:2279] and COX6B1 [HGNC:2280] and COX6C [HGNC:2285] and COX7A1 [HGNC:2287] and COX7A2 [HGNC:2288] and COX7A2L [HGNC:2289] and COX7B [HGNC:2291] and COX7C [HGNC:2292] and COX8A [HGNC:2294] and COX6B2 [HGNC:24380] and COX7B2 [HGNC:24381] and COX8C [HGNC:24382] and MT-CO1 [HGNC:7419] and MT-CO2 [HGNC:7421] and MT-CO3 [HGNC:7422]. PMID 10869362, 12241082. TV, 2% O2 lost in O2-

Subsystem: Oxidative phosphorylation